One subsystem of Path2Models BMID000000142306, a genome-scale metabolic model of Sinorhizobium meliloti (strain SM11): 15 reactions and 15 genes.
The model assigns no subsystems; reactions are grouped by the KEGG pathway of their KEGG reaction, so a group may be only a fragment of its pathway. Arrows are two-way because the pipeline did not curate directions.

1. Acetyl-CoA:acetyl-CoA C-acetyltransferase, EC 2.3.1.16, 2.3.1.9
   CoA + acetoacetyl-CoA(4-) <-> 2 acetyl-CoA(4-)  (intracellular)
   Genes: SM11_chr0160 or SM11_chr0541 or SM11_chr1715 or SM11_chr3390 or SM11_pC0858 or SM11_pC1218

2. 1-Deoxy-D-xylulose-5-phosphate pyruvate-lyase (carboxylating), EC 2.2.1.7
   H(+) + pyruvate + D-glyceraldehyde 3-phosphate <-> CO(2) + 1-deoxy-D-xylulose 5-phosphate(2-)  (intracellular)
   Genes: SM11_chr0535

3. 1-Deoxy-D-xylulose-5-phosphate isomeroreductase, EC 1.1.1.267
   H(+) + NADPH + 1-deoxy-D-xylulose 5-phosphate(2-) <-> 2-C-methyl-D-erythritol 4-phosphate(2-) + NADP(+)  (intracellular)
   Genes: SM11_chr3165

4. CTP: 2-C-Methyl-D-erythritol 4-phosphate cytidylyltransferase, EC 2.7.7.60
   H(+) + diphosphate(3-) + 4-CDP-2-C-methyl-D-erythritol(2-) <-> H(+) + 2-C-methyl-D-erythritol 4-phosphate(2-) + CTP(3-)  (intracellular)
   Genes: SM11_chr2112

5. dimethyallyl diphosphate:NADP+ oxidoreductase, EC 1.17.1.2
   Dimethylallyl diphosphate + H2O + NADP(+) <-> H(+) + NADPH + 1-hydroxy-2-methyl-2-(E)-butenyl 4-diphosphate  (intracellular)
   Genes: SM11_chr0568

6. (E)-4-hydroxy-3-methylbut-2-en-1-yl-diphosphate:oxidized ferredoxin oxidoreductase (hydrating), EC 1.17.7.1
   H(+) + 2-C-methyl-D-erythritol 2,4-cyclic diphosphate(2-) + 2 reduced ferredoxin <-> 2 oxidized ferredoxin + H2O + 1-hydroxy-2-methyl-2-(E)-butenyl 4-diphosphate  (intracellular)
   Genes: SM11_chr3398

7. R08210, EC 1.17.1.2
   Dimethylallyl diphosphate + H2O + NAD(+) <-> H(+) + NADH(2-) + 1-hydroxy-2-methyl-2-(E)-butenyl 4-diphosphate  (intracellular)
   Genes: SM11_chr0568

8. isopentenyl-diphosphate:NAD(P)+ oxidoreductase, EC 1.17.1.2
   H2O + NADP(+) + Isopentenyl diphosphate <-> H(+) + NADPH + 1-hydroxy-2-methyl-2-(E)-butenyl 4-diphosphate  (intracellular)
   Genes: SM11_chr0568

9. isopentenyl-diphosphate:NAD+ oxidoreductase, EC 1.17.1.2
   H2O + NAD(+) + Isopentenyl diphosphate <-> H(+) + NADH(2-) + 1-hydroxy-2-methyl-2-(E)-butenyl 4-diphosphate  (intracellular)
   Genes: SM11_chr0568

10. ATP:4-(Cytidine 5'-diphospho)-2-C-methyl-D-erythritol 2-phosphotransferase, EC 2.7.1.148
   H(+) + 4-CDP-2-C-methyl-D-erythritol 2-phosphate + ADP <-> 4-CDP-2-C-methyl-D-erythritol(2-) + ATP  (intracellular)
   Genes: SM11_chr0497

11. 2-Phospho-4-(cytidine 5'-diphospho)-2-C-methyl-D-erythritol CMP-lyase (cyclizing), EC 4.6.1.12
   4-CDP-2-C-methyl-D-erythritol 2-phosphate <-> 2-C-methyl-D-erythritol 2,4-cyclic diphosphate(2-) + CMP  (intracellular)
   Genes: SM11_chr2112

12. GPPSYN-RXN, EC 2.5.1.1, 2.5.1.10, 2.5.1.29
   Dimethylallyl diphosphate + Isopentenyl diphosphate <-> Geranyl diphosphate + diphosphate(3-)  (intracellular)
   Genes: SM11_chr3395

13. Geranyl-diphosphate:isopentenyl-diphosphate geranyltrans-transferase, EC 2.5.1.1, 2.5.1.10, 2.5.1.29
   Geranyl diphosphate + Isopentenyl diphosphate <-> diphosphate(3-) + Farnesyl diphosphate  (intracellular)
   Genes: SM11_chr3395

14. (2E,6E)-farnesyl-diphosphate:isopentenyl-diphosphate cistransferase (adding 8 isopentenyl units), EC 2.5.1.31
   Farnesyl diphosphate + 8 Isopentenyl diphosphate <-> 8 diphosphate(3-) + Undecaprenyl diphosphate  (intracellular)
   Genes: SM11_chr2068

15. (2E,6E)-farnesyl-diphosphate:isopentenyl-diphosphate farnesyltranstransferase (adding 5 isopentenyl units), EC 2.5.1.90
   Farnesyl diphosphate + 5 Isopentenyl diphosphate <-> 5 diphosphate(3-) + all-trans-Octaprenyl diphosphate  (intracellular)
   Genes: SM11_chr0499

Subsystem: Terpenoid backbone biosynthesis